One subsystem of output_pathwaytools_sf301 (PaulineGHG/aucomana), a genome-scale metabolic model of an organism or community that the file does not name: 4 reactions and 4 genes.

reaction | equation | compartment | EC | gene rule | PMID
adenosine deaminase | adenosine + H+ + H2O → inosine + ammonium | cytosol | - | SF1648 | -
purine-nucleoside phosphorylase | inosine + phosphate ⇌ hypoxanthine + α-D-ribose-1-phosphate | cytosol | - | SF4416 | -
hypoxanthine phosphoribosyltransferase | hypoxanthine + 5-phospho-α-D-ribose 1-diphosphate → IMP + diphosphate | cytosol | - | (SF0286) or (SF0122) | -
purine-nucleoside phosphorylase | adenosine + phosphate ⇌ adenine + α-D-ribose-1-phosphate | cytosol | - | SF4416 | -

Subsystem: adenine and adenosine salvage III